# Folate biosynthesis - Helicobacter pylori oki112
KEGG pathway hpyc00790
Organism: Helicobacter pylori oki112 (Prokaryotes > Bacteria > Campylobacterota > Helicobacter)
Derived from the reference map by orthology, which does not show that the pathway is active here.
Class: Metabolism > Metabolism of cofactors and vitamins

PreQ1 biosynthesis, GTP => 7-Aminomethyl-7-deazaguanine (module M00988, complete in this genome):
Step 1: GTP => Formamidopyrimidine nucleoside triphosphate. GTP + H2O <=> Formamidopyrimidine nucleoside triphosphate (R00428, EC 3.5.4.16). Catalysed by GTP cyclohydrolase IA: HPOKI112_04885; GTP cyclohydrolase I: HPOKI112_05065.
Step 2: Formamidopyrimidine nucleoside triphosphate => 2,5-Diaminopyrimidine nucleoside triphosphate. Formamidopyrimidine nucleoside triphosphate + H2O <=> 2,5-Diaminopyrimidine nucleoside triphosphate + Formate (R05046, EC 3.5.4.16). Catalysed by GTP cyclohydrolase IA: HPOKI112_04885; GTP cyclohydrolase I: HPOKI112_05065.
Step 3: 2,5-Diaminopyrimidine nucleoside triphosphate <=> 2,5-Diamino-6-(5'-triphosphoryl-3',4'-trihydroxy-2'-oxopentyl)-amino-4-oxopyrimidine (R05048, EC 3.5.4.16). Catalysed by GTP cyclohydrolase IA: HPOKI112_04885; GTP cyclohydrolase I: HPOKI112_05065.
Step 4: 2,5-Diamino-6-(5'-triphosphoryl-3',4'-trihydroxy-2'-oxopentyl)-amino-4-oxopyrimidine => 7,8-Dihydroneopterin 3'-triphosphate. 7,8-Dihydroneopterin 3'-triphosphate + H2O <=> 2,5-Diamino-6-(5'-triphosphoryl-3',4'-trihydroxy-2'-oxopentyl)-amino-4-oxopyrimidine (R04639, EC 3.5.4.16). Catalysed by GTP cyclohydrolase IA: HPOKI112_04885; GTP cyclohydrolase I: HPOKI112_05065.
Step 5: 7,8-Dihydroneopterin 3'-triphosphate => 6-Carboxy-5,6,7,8-tetrahydropterin. 7,8-Dihydroneopterin 3'-triphosphate + H2O <=> 6-Carboxy-5,6,7,8-tetrahydropterin + Acetaldehyde + Triphosphate (R09959, EC 4.1.2.50). Catalysed by 6-pyruvoyltetrahydropterin/6-carboxytetrahydropterin synthase: HPOKI112_04905.
Step 6: 6-Carboxy-5,6,7,8-tetrahydropterin => 7-Carboxy-7-carbaguanine. 6-Carboxy-5,6,7,8-tetrahydropterin <=> 7-Carboxy-7-carbaguanine + Ammonia (R10002, EC 4.3.99.3). Catalysed by 7-carboxy-7-deazaguanine synthase: HPOKI112_04910.
Step 7: 7-Carboxy-7-carbaguanine => 7-Cyano-7-carbaguanine. 2 ATP + Ammonia + 7-Carboxy-7-carbaguanine <=> 2 AMP + 2 Diphosphate + 7-Cyano-7-carbaguanine (R09978, EC 6.3.4.20). Catalysed by 7-cyano-7-deazaguanine synthase: HPOKI112_03850.
Step 8: 7-Cyano-7-carbaguanine => 7-Aminomethyl-7-carbaguanine. 7-Aminomethyl-7-carbaguanine + 2 NADP+ <=> 7-Cyano-7-carbaguanine + 2 NADPH + 2 H+ (R07605, EC 1.7.1.13). Catalysed by 7-cyano-7-deazaguanine reductase: HPOKI112_00300.

Molybdenum cofactor biosynthesis, GTP => molybdenum cofactor (module M00880, complete in this genome):
Step 1: GTP => (8S)-3',8-Cyclo-7,8-dihydroguanosine 5'-triphosphate. GTP + S-Adenosyl-L-methionine + Reduced acceptor <=> (8S)-3',8-Cyclo-7,8-dihydroguanosine 5'-triphosphate + 5'-Deoxyadenosine + L-Methionine + Acceptor (R09394, EC 4.1.99.22). Catalysed by GTP 3',8-cyclase: HPOKI112_03190.
Step 2: (8S)-3',8-Cyclo-7,8-dihydroguanosine 5'-triphosphate => Precursor Z. (8S)-3',8-Cyclo-7,8-dihydroguanosine 5'-triphosphate + H2O <=> Precursor Z + Diphosphate (R11372, EC 4.6.1.17). Catalysed by cyclic pyranopterin monophosphate synthase: HPOKI112_03040.
Step 3: Precursor Z => Molybdopterin. Precursor Z + 2 Thiocarboxy-[sulfur-carrier protein] <=> Molybdopterin + 2 Sulfur-carrier protein (R09395, EC 2.8.1.12). Catalysed by molybdopterin synthase catalytic subunit: HPOKI112_03030.
Step 4: Molybdopterin => Adenylated molybdopterin. ATP + Molybdopterin <=> Diphosphate + Adenylated molybdopterin (R09726, EC 2.7.7.75). Catalysed by molybdopterin adenylyltransferase: HPOKI112_03035.
Step 5: Adenylated molybdopterin => Molybdoenzyme molybdenum cofactor. Adenylated molybdopterin + Molybdate <=> Molybdoenzyme molybdenum cofactor + AMP + H2O (R09735, EC 2.10.1.1). Catalysed by molybdopterin molybdotransferase: HPOKI112_01155.

Tetrahydrofolate biosynthesis, GTP => THF (module M00126, partly present):
Step 1: GTP => Formamidopyrimidine nucleoside triphosphate. Reaction R00428 (HPOKI112_04885, HPOKI112_05065), as in step 1 of module M00988.
Step 2: Formamidopyrimidine nucleoside triphosphate => 2,5-Diaminopyrimidine nucleoside triphosphate. Reaction R05046 (HPOKI112_04885, HPOKI112_05065), as in step 2 of module M00988.
Step 3: 2,5-Diaminopyrimidine nucleoside triphosphate => 2,5-Diamino-6-(5'-triphosphoryl-3',4'-trihydroxy-2'-oxopentyl)-amino-4-oxopyrimidine. Reaction R05048 (HPOKI112_04885, HPOKI112_05065), as in step 3 of module M00988.
Step 4: 2,5-Diamino-6-(5'-triphosphoryl-3',4'-trihydroxy-2'-oxopentyl)-amino-4-oxopyrimidine => 7,8-Dihydroneopterin 3'-triphosphate. Reaction R04639 (HPOKI112_04885, HPOKI112_05065), as in step 4 of module M00988.
Step 5: 7,8-Dihydroneopterin 3'-triphosphate => Dihydroneopterin phosphate. Reaction R04638. No gene is listed for this step.
Step 6: Dihydroneopterin phosphate => 7,8-Dihydroneopterin. Reaction R04621. No gene is listed for this step.
Step 7: 7,8-Dihydroneopterin => 6-(Hydroxymethyl)-7,8-dihydropterin. 7,8-Dihydroneopterin <=> Glycolaldehyde + 6-(Hydroxymethyl)-7,8-dihydropterin (R03504, EC 4.1.2.25). Catalysed by 7,8-dihydroneopterin aldolase/epimerase/oxygenase: HPOKI112_07650.
Step 8: 6-(Hydroxymethyl)-7,8-dihydropterin => 6-Hydroxymethyl-7,8-dihydropterin diphosphate. ATP + 6-(Hydroxymethyl)-7,8-dihydropterin <=> AMP + 6-Hydroxymethyl-7,8-dihydropterin diphosphate (R03503, EC 2.7.6.3). Catalysed by 2-amino-4-hydroxy-6-hydroxymethyldihydropteridine diphosphokinase: HPOKI112_02350.
Step 9: From the product of step 7: 6-(Hydroxymethyl)-7,8-dihydropterin => Dihydropteroate. 6-(Hydroxymethyl)-7,8-dihydropterin + 4-Aminobenzoate <=> Dihydropteroate + H2O (R03066, EC 2.5.1.15). Catalysed by dihydropteroate synthase: HPOKI112_06545.
Step 10: From the product of step 8: 6-Hydroxymethyl-7,8-dihydropterin diphosphate => Dihydropteroate. 6-Hydroxymethyl-7,8-dihydropterin diphosphate + 4-Aminobenzoate <=> Diphosphate + Dihydropteroate (R03067, EC 2.5.1.15). Catalysed by dihydropteroate synthase: HPOKI112_06545.
Step 11: Dihydropteroate => Dihydrofolate. ATP + Dihydropteroate + L-Glutamate <=> ADP + Orthophosphate + Dihydrofolate (R02237, EC 6.3.2.12, 6.3.2.17). Catalysed by dihydrofolate synthase / folylpolyglutamate synthase: HPOKI112_07955.
Step 12: Dihydrofolate <=> Tetrahydrofolate. Reaction R00936 or R00939. No gene is listed for this step.

Further reactions:
- GTP => 2,5-Diamino-6-(5-phospho-D-ribosylamino)pyrimidin-4(3H)-one. GTP + 4 H2O <=> Formate + 2,5-Diamino-6-(5-phospho-D-ribosylamino)pyrimidin-4(3H)-one + 2 Orthophosphate (R00425, EC 3.5.4.25). Catalysed by GTP cyclohydrolase II: HPOKI112_03020; 3,4-dihydroxy 2-butanone 4-phosphate synthase / GTP cyclohydrolase II: HPOKI112_03010.
- 7,8-Dihydroneopterin 3'-triphosphate => 6-Pyruvoyltetrahydropterin. 7,8-Dihydroneopterin 3'-triphosphate <=> 6-Pyruvoyltetrahydropterin + Triphosphate (R04286, EC 4.2.3.12). Catalysed by 6-pyruvoyltetrahydropterin/6-carboxytetrahydropterin synthase: HPOKI112_04905.
- 7,8-Dihydroneopterin => 7,8-Dihydroxanthopterin. 7,8-Dihydroneopterin + Oxygen <=> 7,8-Dihydroxanthopterin + Formate + Glycolaldehyde (R11037, EC 1.13.11.81). Catalysed by 7,8-dihydroneopterin aldolase/epimerase/oxygenase: HPOKI112_07650.
- 7,8-Dihydroneopterin <=> 7,8-Dihydromonapterin (R11073, EC 5.1.99.8). Catalysed by 7,8-dihydroneopterin aldolase/epimerase/oxygenase: HPOKI112_07650.
- Tetrahydrofolate <=> THF-L-glutamate. ATP + Tetrahydrofolate + L-Glutamate <=> ADP + Orthophosphate + THF-L-glutamate (R00942, EC 6.3.2.17). Catalysed by dihydrofolate synthase / folylpolyglutamate synthase: HPOKI112_07955.
- Molybdoenzyme molybdenum cofactor => Guanylyl molybdenum cofactor. Molybdoenzyme molybdenum cofactor + GTP <=> Guanylyl molybdenum cofactor + Diphosphate (R11581, EC 2.7.7.77). Catalysed by molybdenum cofactor guanylyltransferase: HPOKI112_03185.
- Chorismate => 4-Amino-4-deoxychorismate. Chorismate + L-Glutamine <=> 4-Amino-4-deoxychorismate + L-Glutamate (R01716, EC 2.6.1.85). Catalysed by para-aminobenzoate synthetase / 4-amino-4-deoxychorismate lyase: HPOKI112_01755.
- 4-Amino-4-deoxychorismate => 4-Aminobenzoate. 4-Amino-4-deoxychorismate <=> 4-Aminobenzoate + Pyruvate (R05553, EC 4.1.3.38). Catalysed by para-aminobenzoate synthetase / 4-amino-4-deoxychorismate lyase: HPOKI112_01755.
- THF-polyglutamate <=> THF-polyglutamate. ATP + THF-polyglutamate(n) + L-Glutamate <=> ADP + Orthophosphate + THF-polyglutamate(n+1) (R04241, EC 6.3.2.17). Catalysed by dihydrofolate synthase / folylpolyglutamate synthase: HPOKI112_07955.

Modules complete in this genome:
- Molybdenum cofactor biosynthesis, GTP => molybdenum cofactor (M00880)
- PreQ1 biosynthesis, GTP => 7-Aminomethyl-7-deazaguanine (M00988)
